Path2Models BMID000000141297: Aminoacyl-tRNA biosynthesis
Organism: Escherichia coli O26:H11 (strain 11368 / EHEC)
23 reactions and 52 genes.
The model assigns no subsystems; reactions are grouped by the KEGG pathway of their KEGG reaction, so a group may be only a fragment of its pathway. Arrows are two-way because the pipeline did not curate directions.

- H(+) + phosphate + L-selenocysteinyl-tRNA(Sec) ⇌ selenophosphate + L-seryl-tRNA(Sec) in the intracellular. selenophosphate:L-seryl-tRNASec selenium transferase (EC 2.9.1.1), encoded by ECO26_4029 or ECO26_5010 or MetaCyc_GCY7_5178_MONOMER.
- H(+) + ATP + L-serine + tRNA(Sec) ⇌ diphosphate(3-) + AMP + L-seryl-tRNA(Sec) in the intracellular. L-serine:tRNASec ligase (AMP-forming) (EC 6.1.1.11), encoded by ECO26_1019 or MetaCyc_GCY7_1050_MONOMER.
- ATP + L-glutamate + tRNA(Glu) ⇌ diphosphate(3-) + AMP + L-glutamyl-tRNA(Glu) in the intracellular. L-glutamate:tRNA(Glu) ligase (AMP-forming) (EC 6.1.1.17, 6.1.1.24), encoded by ECO26_3456 or MetaCyc_GCY7_3548_MONOMER.
- H(+) + diphosphate(3-) + AMP + L-isoleucyl-tRNA(Ile) ⇌ L-isoleucine zwitterion + ATP + tRNA(Ile) in the intracellular. L-Isoleucine:tRNA(Ile) ligase (AMP-forming) (EC 6.1.1.5), encoded by ECO26_0026 or MetaCyc_GCY7_26_MONOMER.
- H(+) + diphosphate(3-) + AMP + Asn-tRNA(Asn) ⇌ L-asparagine zwitterion + ATP + tRNA(Asn) in the intracellular. L-Asparagine:tRNA(Asn) ligase (AMP-forming) (EC 6.1.1.22), encoded by ECO26_1057 or MetaCyc_GCY7_1088_MONOMER.
- H(+) + diphosphate(3-) + AMP + L-histidyl-tRNA(His) ⇌ L-histidine zwitterion + ATP + tRNA(His) in the intracellular. L-Histidine:tRNA(His) ligase (AMP-forming) (EC 6.1.1.21), encoded by ECO26_3561 or MetaCyc_GCY7_3657_MONOMER.
- H(+) + diphosphate(3-) + AMP + L-phenylalanyl-tRNA(Phe) ⇌ ATP + tRNA(Phe) + L-phenylalanine in the intracellular. L-Phenylalanine:tRNA(Ala) ligase (AMP-forming) (EC 6.1.1.20), encoded by ECO26_2485 or ECO26_2486 or MetaCyc_GCY7_2552_MONOMER or MetaCyc_GCY7_2553_MONOMER.
- 2 H(+) + diphosphate(3-) + AMP + Arg-tRNA(Arg) ⇌ ATP + L-argininium(1+) + tRNA(Arg) in the intracellular. L-Arginine:tRNA(Arg) ligase (AMP-forming) (EC 6.1.1.19), encoded by ECO26_2728 or MetaCyc_GCY7_2799_MONOMER.
- H(+) + diphosphate(3-) + AMP + Gln-tRNA(Gln) ⇌ ATP + L-glutamine zwitterion + tRNA(Gln) in the intracellular. L-Glutamine:tRNA(Gln) ligase (AMP-forming) (EC 6.1.1.18), encoded by ECO26_0744 or MetaCyc_GCY7_765_MONOMER.
- H(+) + ATP + L-cysteine zwitterion + tRNA(Cys) ⇌ diphosphate(3-) + AMP + L-cysteinyl-tRNA(Cys) in the intracellular. L-Cysteine:tRNA(Cys) ligase (AMP-forming) (EC 6.1.1.16), encoded by ECO26_0559 or MetaCyc_GCY7_571_MONOMER.
- H(+) + diphosphate(3-) + AMP + glycyl-tRNA(Gly) ⇌ glycine + ATP + tRNA(Gly) in the intracellular. glycine:tRNA(Gly) ligase (AMP-forming) (EC 6.1.1.14), encoded by ECO26_5042 or ECO26_5043 or MetaCyc_GCY7_5210_MONOMER or MetaCyc_GCY7_5211_MONOMER.
- ATP + L-aspartate(1-) + tRNA(Asp) ⇌ diphosphate(3-) + AMP + L-aspartyl-tRNA(Asn) in the intracellular. L-Aspartate:tRNA(Asp) ligase (AMP-forming) (EC 6.1.1.12, 6.1.1.23), encoded by ECO26_2718 or MetaCyc_GCY7_2789_MONOMER.
- H(+) + diphosphate(3-) + AMP + L-seryl-tRNA(Ser) ⇌ ATP + L-serine + tRNA(Ser) in the intracellular. L-Serine:tRNA(Ser) ligase (AMP-forming) (EC 6.1.1.11), encoded by ECO26_1019 or MetaCyc_GCY7_1050_MONOMER.
- H(+) + diphosphate(3-) + AMP + Met-tRNA(Met) ⇌ ATP + L-methionine zwitterion + tRNA(Met) in the intracellular. L-Methionine:tRNAMet ligase (AMP-forming) (EC 6.1.1.10), encoded by ECO26_3023 or MetaCyc_GCY7_3110_MONOMER.
- H(+) + diphosphate(3-) + AMP + L-valyl-tRNA(Val) ⇌ L-valine zwitterion + ATP + tRNA(Val) in the intracellular. L-Valine:tRNAVal ligase (AMP-forming) (EC 6.1.1.9), encoded by ECO26_5428 or MetaCyc_GCY7_5618_MONOMER.
- H(+) + diphosphate(3-) + AMP + Ala-tRNA(Ala) ⇌ ATP + L-alanine zwitterion + tRNA(Ala) in the intracellular. L-Alanine:tRNA(Ala) ligase (AMP-forming) (EC 6.1.1.7), encoded by ECO26_3760 or MetaCyc_GCY7_3876_MONOMER.
- H(+) + ATP + L-lysinium(1+) + MNXM95609 ⇌ diphosphate(3-) + AMP + L-lysyl-tRNA(Lys) in the intracellular. L-Lysine:tRNALys ligase (AMP-forming) (EC 6.1.1.6), encoded by ECO26_3979 or ECO26_5241 or ECO26_5324 or MetaCyc_GCY7_4103_MONOMER or MetaCyc_GCY7_5427_MONOMER or MetaCyc_GCY7_5511_MONOMER.
- H(+) + diphosphate(3-) + AMP + Leu-tRNA(Leu) ⇌ L-leucine zwitterion + ATP + tRNA(Leu) in the intracellular. L-Leucine:tRNA(Leu) ligase (AMP-forming) (EC 6.1.1.4), encoded by ECO26_0716 or MetaCyc_GCY7_729_MONOMER.
- H(+) + diphosphate(3-) + AMP + L-threonyl-tRNA(Thr) ⇌ L-threonine zwitterion + ATP + tRNA(Thr) in the intracellular. L-Threonine:tRNA(Thr) ligase (AMP-forming) (EC 6.1.1.3), encoded by ECO26_2491 or MetaCyc_GCY7_2558_MONOMER.
- H(+) + diphosphate(3-) + AMP + L-tryptophyl-tRNA(Trp) ⇌ ATP + tRNA(Trp) + L-tryptophan zwitterion in the intracellular. L-Tryptophan -tRNA(Trp) ligase (AMP-forming) (EC 6.1.1.2), encoded by ECO26_4472 or MetaCyc_GCY7_4619_MONOMER.
- H(+) + diphosphate(3-) + AMP + L-tyrosyl-tRNA(Tyr) ⇌ ATP + L-tyrosine zwitterion + tRNA(Tyr) in the intracellular. L-Tyrosine:tRNA(Tyr) ligase (AMP-forming) (EC 6.1.1.1), encoded by ECO26_2366 or MetaCyc_GCY7_2429_MONOMER.
- H(+) + diphosphate(3-) + AMP + L-prolyl-tRNA(Pro) ⇌ L-proline + ATP + tRNA(Pro) in the intracellular. L-proline:tRNA(Pro) ligase (AMP-forming) (EC 6.1.1.15), encoded by ECO26_0199 or MetaCyc_GCY7_201_MONOMER.
- (6S)-5,6,7,8-tetrahydrofolate + N-formylmethionyl-tRNA(fMet) ⇌ 10-formyltetrahydrofolate(2-) + Met-tRNA(Met) in the intracellular. 10-Formyltetrahydrofolate:L-methionyl-tRNA N-formyltransferase (EC 2.1.2.9), encoded by ECO26_4389.

Genes: ECO26_4029, ECO26_5010, MetaCyc_GCY7_5178_MONOMER, ECO26_4389, ECO26_3456, MetaCyc_GCY7_3548_MONOMER, ECO26_0026, MetaCyc_GCY7_26_MONOMER, ECO26_1057, MetaCyc_GCY7_1088_MONOMER, ECO26_3561, MetaCyc_GCY7_3657_MONOMER, ECO26_2485, ECO26_2486, MetaCyc_GCY7_2552_MONOMER, MetaCyc_GCY7_2553_MONOMER, ECO26_2728, MetaCyc_GCY7_2799_MONOMER, ECO26_0744, MetaCyc_GCY7_765_MONOMER, ECO26_0559, MetaCyc_GCY7_571_MONOMER, ECO26_5042, ECO26_5043, MetaCyc_GCY7_5210_MONOMER, MetaCyc_GCY7_5211_MONOMER, ECO26_2718, MetaCyc_GCY7_2789_MONOMER, ECO26_1019, MetaCyc_GCY7_1050_MONOMER, ECO26_3023, MetaCyc_GCY7_3110_MONOMER, ECO26_5428, MetaCyc_GCY7_5618_MONOMER, ECO26_3760, MetaCyc_GCY7_3876_MONOMER, ECO26_3979, ECO26_5241, ECO26_5324, MetaCyc_GCY7_4103_MONOMER, MetaCyc_GCY7_5427_MONOMER, MetaCyc_GCY7_5511_MONOMER, ECO26_0716, MetaCyc_GCY7_729_MONOMER, ECO26_2491, MetaCyc_GCY7_2558_MONOMER, ECO26_4472, MetaCyc_GCY7_4619_MONOMER, ECO26_2366, MetaCyc_GCY7_2429_MONOMER, ECO26_0199, MetaCyc_GCY7_201_MONOMER